One subsystem of Path2Models BMID000000142270, a genome-scale metabolic model of Mycoplasma gallisepticum NY01_2001.047-5-1P: 10 reactions and 6 genes.
The model assigns no subsystems; reactions are grouped by the KEGG pathway of their KEGG reaction, so a group may be only a fragment of its pathway. Arrows are two-way because the pipeline did not curate directions.

1. D-fructose-1,6-bisphosphate D-glyceraldehyde-3-phosphate-lyase (glycerone-phosphate-forming), EC 4.1.2.13
   D-fructofuranose 1,6-bisphosphate(4-) <=> D-glyceraldehyde 3-phosphate + glycerone phosphate  (intracellular)
   Genes: HFMG01NYA_5100

2. D-glyceraldehyde-3-phosphate aldose-ketose-isomerase, EC 5.3.1.1
   glycerone phosphate <=> D-glyceraldehyde 3-phosphate  (intracellular)
   Genes: HFMG01NYA_4501

3. D-Fructose 1-phosphate D-glyceraldehyde-3-phosphate-lyase, EC 4.1.2.13
   D-glyceraldehyde + glycerone phosphate <=> D-fructofuranose 1-phosphate(2-)  (intracellular)
   Genes: HFMG01NYA_5100

4. Protein-N(pai)-phosphohistidine:sugar N(pai)-phosphotransferase, EC 2.7.1.69
   2 H(+) + Protein histidine + D-fructofuranose 1-phosphate(2-) <=> beta-D-fructofuranose + Protein N(pi)-phospho-L-histidine  (intracellular)
   Genes: HFMG01NYA_5128

5. Protein-N(pai)-phosphohistidine:sugar N(pai)-phosphotransferase, EC 2.7.1.69
   2 H(+) + Protein histidine + D-sorbitol-6-phosphate <=> D-mannitol + Protein N(pi)-phospho-L-histidine  (intracellular)
   Genes: HFMG01NYA_2778

6. ATP:D-fructose 1-phosphotransferase, EC 2.7.1.3
   H(+) + ADP + D-fructofuranose 1-phosphate(2-) <=> beta-D-fructofuranose + ATP  (intracellular)
   Genes: HFMG01NYA_5128

7. ATP:D-fructose-6-phosphate 1-phosphotransferase, EC 2.7.1.11
   H(+) + D-fructofuranose 1,6-bisphosphate(4-) + ADP <=> ATP + beta-D-fructofuranose 6-phosphate(2-)  (intracellular)
   Genes: HFMG01NYA_3654

8. D-mannose-6-phosphate aldose-ketose-isomerase, EC 5.3.1.8
   beta-D-fructofuranose 6-phosphate(2-) <=> D-mannopyranose 6-phosphate(2-)  (intracellular)
   Genes: HFMG01NYA_5141

9. D-Fructose-1,6-bisphosphate 1-phosphohydrolase, EC 3.1.3.11
   H2O + D-fructofuranose 1,6-bisphosphate(4-) <=> beta-D-fructofuranose 6-phosphate(2-) + phosphate  (intracellular)
   Genes: HFMG01NYA_3654

10. diphosphate:D-fructose-6-phosphate 1-phosphotransferase, EC 2.7.1.90
   H(+) + D-fructofuranose 1,6-bisphosphate(4-) + phosphate <=> diphosphate(3-) + beta-D-fructofuranose 6-phosphate(2-)  (intracellular)
   Genes: HFMG01NYA_3654

Genes: HFMG01NYA_5100, HFMG01NYA_4501, HFMG01NYA_3654, HFMG01NYA_5128, HFMG01NYA_2778, HFMG01NYA_5141

Subsystem: Fructose and mannose metabolism